One subsystem of Path2Models BMID000000140401, a genome-scale metabolic model of Geobacter sp. (strain M18): 1 reaction and 2 genes.
The model assigns no subsystems; reactions are grouped by the KEGG pathway of their KEGG reaction, so a group may be only a fragment of its pathway. Arrows are two-way because the pipeline did not curate directions.

reaction | equation | compartment | EC | gene rule | PMID
FMNH2:NAD+ oxidoreductase | 2 H(+) + NADH(2-) + flavin mononucleotide <=> FMNH2 + NAD(+) | intracellular | 1.5.1.-, 1.5.1.29, 1.5.1.39, 1.5.1.41, 1.5.1.42 | MetaCyc_GHZL_3272_MONOMER or MetaCyc_GHZL_3943_MONOMER | -

Genes: MetaCyc_GHZL_3272_MONOMER, MetaCyc_GHZL_3943_MONOMER

Subsystem: Biosynthesis of type II polyketide products